Fructose and mannose metabolism in Streptococcus agalactiae CCUG 37740
Subsystem of AGORA2 Streptococcus agalactiae CCUG 37740, a genome-scale metabolic model of Streptococcus agalactiae CCUG 37740, version 2.01. It holds 16 reactions and 24 genes.

- ATP + Erythritol <-> ADP + D-Erythritol 4-phosphate in the cytosol. ATP:erythritol 4-phosphotransferase, encoded by SAG0063_RS114670 or glpK.
- beta-D-fructofuranose 2,6-bisphosphate(4-) + Water -> D-Fructose 6-phosphate + hydrogenphosphate in the cytosol. Fructose-2, 6-Bisphosphate 2-Phosphatase (EC 3.1.3.46), encoded by SAG0063_RS119510. KEGG R02731; MetaNetX MNXR99466.
- ADP + D-Fructose 6-phosphate <-> AMP + D-Fructose 1,6-bisphosphate + proton in the cytosol. ADP:D-fructose-6-phosphate 1-phosphotransferase, encoded by WP_000065863.1 or SAG0063_RS117485.
- D-Fructose 6-phosphate + ITP(3-) <-> D-Fructose 1,6-bisphosphate + proton + IDP(3-) in the cytosol. ITP:D-fructose-6-phosphate 1-phosphotransferase, encoded by SAG0063_RS113495.
- D-Fructose 6-phosphate + hydrogenphosphate -> Acetyl phosphate + D-Erythrose 4-phosphate + Water in the cytosol. D-Fructose-6-phosphate D-erythrose-4-phosphate-lyase (EC 4.1.2.22), encoded by SAG0063_RS120100. MetaNetX MNXR84793.
- D-Mannose 6-phosphate <-> D-Fructose 6-phosphate in the cytosol. Mannose-6-Phosphate Isomerase (EC 5.3.1.8), encoded by SAG0063_RS113930 or SAG0063_RS118770 or WP_001294263.1. KEGG R01819; MetaNetX MNXR101382.
- D-Fructose 6-phosphate + UTP -> D-Fructose 1,6-bisphosphate + proton + UDP in the cytosol. UTP:D-Fructose-6-Phosphate 1-Phosphotransferase, encoded by SAG0063_RS113495. MetaNetX MNXR105312.
- ATP + L-fucose -> ADP + L-Fucose 1-phosphate + proton in the cytosol. Fucokinase (EC 2.7.1.52), encoded by WP_000640758.1 or SAG0063_RS119580. MetaNetX MNXR99595.
- L-Rhamnulose 1-phosphate <-> Dihydroxyacetone phosphate + (S)-lactaldehyde in the cytosol. Rhamnulose-1-phosphate aldolase (EC 4.1.2.19), encoded by SAG0063_RS120100. MetaNetX MNXR84117.
- D-Fructose 1-phosphate <-> Dihydroxyacetone phosphate + D-Glyceraldehyde in the cytosol. D-Fructose 1-Phosphate D-Glyceraldehyde-3-Phosphate-Lyase (EC 4.1.2.13), encoded by SAG0063_RS117445. Rhea 30854; KEGG R02568; MetaNetX MNXR99460.
- ATP + D-Glyceraldehyde -> ADP + Glyceraldehyde 3-phosphate + proton in the cytosol. Triokinase (EC 2.7.1.28), encoded by SAG0063_RS117695 or WP_000869908.1 or SAG0063_RS0111135 or SAG0063_RS112860. KEGG R01059; MetaNetX MNXR104940.
- Water + Nicotinamide adenine dinucleotide + Salicylaldehyde <-> 2 proton + Nicotinamide adenine dinucleotide - reduced + Salicylic acid, o-Hydroxybenzoic acid in the cytosol. salicylaldehyde:NAD+ oxidoreductase, encoded by SAG0063_RS117795 or WP_000542448.1.
- D-glucose <-> D-Fructose in the cytosol. xylose isomerase (EC 5.3.1.5), encoded by SAG0063_RS115160 or QOR44_RS02235. MetaNetX MNXR93649.
- ATP + D-Fructose -> ADP + D-Fructose 6-phosphate + proton in the cytosol. Hexokinase (D-Fructose:ATP) (EC 2.7.1.1, 2.7.1.4), encoded by SAG0063_RS113935 or scrK. KEGG R00867; MetaNetX MNXR100614.
- ATP + D-Fructose -> ADP + D-Fructose 1-phosphate + proton in the cytosol. Ketohexokinase (EC 2.7.1.3), encoded by SAG0063_RS112255. Rhea 18148; KEGG R00866; MetaNetX MNXR100936.
- D-Tagatose 6-phosphate + UTP <-> proton + D-Tagatose 1,6-biphosphate + UDP in the cytosol. UTP:D-Tagatose 6-phosphate 1-phosphotransferase, encoded by SAG0063_RS113495.

Genes: WP_000065863.1, SAG0063_RS117485, SAG0063_RS114670, glpK, SAG0063_RS120100, SAG0063_RS117445, SAG0063_RS119510, WP_000640758.1, SAG0063_RS119580, SAG0063_RS113935, scrK, SAG0063_RS113495, SAG0063_RS112255, SAG0063_RS113930, SAG0063_RS118770, WP_001294263.1, SAG0063_RS117795, WP_000542448.1, SAG0063_RS117695, WP_000869908.1, SAG0063_RS0111135, SAG0063_RS112860, SAG0063_RS115160, QOR44_RS02235